One subsystem of SRR9206015.asm1 (Gibbons-Lab/2021_microbiome_course_data), a genome-scale metabolic model of an organism or community that the file does not name: 7 reactions and 8 genes.
The model file names no subsystems; reactions are grouped by the subsystem or pathway that their identifiers have in BiGG, VMH, KEGG or MetaCyc, so a group may be only a fragment of its pathway.

1. Aldehyde dehydrogenase  formaldehyde  NAD, EC 1.2.1.46
   Formaldehyde + H2O + NAD+ → Formate + 2 H+ + NADH  (cytosol)
   Genes: k141_3416_5 or k141_3574_5
   Rhea 16425, 16426; KEGG R00604; MetaNetX MNXR95732

2. CYTBD2
   2 H+ [cytosol] + Menaquinol 8 [cytosol] + 0.5 O2 [cytosol] → H2O [cytosol] + 2 H+ [extracellular space] + Menaquinone 8 [cytosol]
   Genes: k141_3650_24
   MetaNetX MNXR97032

3. MYCTR
   2 Mycothiol (reduced) + NADP+ ⇌ H+ + Mycothiol (oxidized - dimer) + NADPH  (cytosol)
   Genes: k141_308_156
   MetaNetX MNXR101792

4. MYCTR2
   Oxidized glutathione + 2 Mycothiol (reduced) → 2 Reduced glutathione + Mycothiol (oxidized - dimer)  (cytosol)
   Genes: k141_308_156
   MetaNetX MNXR101793

5. Nitronate Monooxygenase
   Ethanolamine + Reduced FMN + O2 → Acetaldehyde + FMN C17H19N4O9P + Nitrite + 6 H+  (cytosol)
   Genes: k141_2932_128 or k141_3462_12

6. CMCBTFL
   Carboxymycobactin T (R=8 carbon, final carbon is carboxyl group) [cytosol] + Iron (Fe3+) [extracellular space] → Iron(III) chelated carboxymycobactin T (R=8 carbon, final carbon is carboxyl group) [cytosol]
   Genes: k141_1173_21 and k141_1173_22
   MetaNetX MNXR96798

7. CMCBTFU
   Iron(III) chelated carboxymycobactin T (R=8 carbon, final carbon is carboxyl group) → Carboxymycobactin T (R=8 carbon, final carbon is carboxyl group) + Iron (Fe3+) + H+  (cytosol)
   Genes: k141_1173_21 and k141_1173_22
   MetaNetX MNXR96799

Subsystem: Redox Metabolism